Nucleotide Salvage Pathway in Sphingomonas phyllosphaerae 5 2
Subsystem of EMBL GEMs Sphingomonas phyllosphaerae 5 2, a genome-scale metabolic model of Sphingomonas phyllosphaerae 5 2. It holds 76 reactions and 38 genes.
The model file names no subsystems; reactions are grouped by the subsystem or pathway that their identifiers have in BiGG, VMH, KEGG or MetaCyc, so a group may be only a fragment of its pathway.

1. Adenylate kinase, EC 2.7.4.3
   AMP + ATP <=> 2 ADP  (cytosol)
   Genes: WP_022687045.1

2. Adentylate kinase (GTP), EC 2.7.4.4
   AMP + GTP <=> ADP + GDP  (cytosol)
   Genes: WP_022687045.1

3. Adenylate cyclase, EC 4.6.1.1
   ATP => CAMP + Diphosphate  (cytosol)

4. 3',5'-cyclic-nucleotide phosphodiesterase, EC 3.1.4.53
   CAMP + H2O => AMP + H+  (cytosol)
   Genes: WP_022686122.1 or WP_043130652.1

5. AMP nucleosidase, EC 3.2.2.4
   AMP + H2O => Adenine + Alpha-D-Ribose 5-phosphate  (cytosol)
   Genes: WP_022686290.1

6. Adenine phosphoribosyltransferase, EC 2.4.2.8
   Adenine + 5-Phospho-alpha-D-ribose 1-diphosphate => AMP + Diphosphate  (cytosol)
   Genes: WP_022687486.1

7. ATP amine hydrolysis (spontaneous), EC 3.5.4.18
   ATP + H+ + H2O => ITP + Ammonium  (cytosol)
   Genes: none (spontaneous)

8. Adentylate kinase (ITP)
   AMP + ITP <=> ADP + IDP  (cytosol)
   Genes: WP_022687045.1

9. Nucleoside-triphosphatase (ITP), EC 3.6.1.5
   H2O + ITP => H+ + IDP + Phosphate  (cytosol)
   Genes: WP_022686609.1

10. Nucleoside triphosphate pyrophosphorylase (itp), EC 3.6.1.8
   H2O + ITP => H+ + IMP + Diphosphate  (cytosol)
   Genes: WP_022687758.1

11. 5'-nucleotidase (IMP), EC 3.1.3.5
   H2O + IMP => Inosine + Phosphate  (cytosol)
   Genes: WP_022686318.1

12. Insosine kinase, EC 2.7.1.73
   ATP + Inosine => ADP + H+ + IMP  (cytosol)

13. Cytosine deaminase, EC 3.5.4.1
   Cytosine + H+ + H2O => Ammonium + Uracil  (cytosol)
   Genes: WP_022687409.1

14. Deoxyuridine phosphorylase, EC 2.4.2.4
   Deoxyuridine + Phosphate <=> 2-Deoxy-D-ribose 1-phosphate + Uracil  (cytosol)

15. Purine-nucleoside phosphorylase (Deoxyinosine), EC 2.4.2.4
   Deoxyinosine + Phosphate <=> 2-Deoxy-D-ribose 1-phosphate + Hypoxanthine  (cytosol)

16. Hypoxanthine dehydrogenase, EC 1.17.1.4
   H2O + Hypoxanthine + NAD+ => H+ + NADH + Xanthine  (cytosol)
   Genes: WP_022685218.1 or WP_022687295.1

17. Xanthine dehydrogenase, EC 1.17.1.4
   H2O + NAD+ + Xanthine => H+ + NADH + Urate  (cytosol)
   Genes: WP_022685218.1 or WP_022687295.1

18. Cytidylate kinase (CMP), EC 2.7.4.25
   ATP + CMP <=> ADP + CDP  (cytosol)
   Genes: WP_022685843.1 or WP_022686444.1

19. Nucleoside-diphosphate kinase (ATP:CDP), EC 2.7.4.6
   ATP + CDP <=> ADP + CTP  (cytosol)
   Genes: WP_022686546.1

20. Nucleoside-triphosphatase (CTP), EC 3.6.1.5
   CTP + H2O => CDP + H+ + Phosphate  (cytosol)
   Genes: WP_022686609.1

21. Ribonucleoside-diphosphate reductase (CDP), EC 1.17.4.1
   CDP + Reduced thioredoxin => DCDP + H2O + Oxidized thioredoxin  (cytosol)
   Genes: WP_022686300.1

22. Cytidylate kinase (dCMP), EC 2.7.4.25
   ATP + DCMP <=> ADP + DCDP  (cytosol)
   Genes: WP_022685843.1 or WP_022686444.1

23. Nucleoside-diphosphate kinase (ATP:dCDP), EC 2.7.4.6
   ATP + DCDP <=> ADP + DCTP  (cytosol)
   Genes: WP_022686546.1

24. DCTP deaminase, EC 3.5.4.13
   DCTP + H+ + H2O => DUTP + Ammonium  (cytosol)
   Genes: WP_022687680.1

25. DUTP diphosphatase, EC 3.6.1.23
   DUTP + H2O => DUMP + H+ + Diphosphate  (cytosol)
   Genes: WP_022685673.1 or WP_022686520.1

26. 5'-nucleotidase (dUMP), EC 3.1.3.89
   DUMP + H2O => Deoxyuridine + Phosphate  (cytosol)
   Genes: WP_022686318.1

27. Deoxyuridine kinase (ATP:Deoxyuridine), EC 2.7.1.21
   ATP + Deoxyuridine => ADP + DUMP + H+  (cytosol)
   Genes: WP_022686233.1

28. Thymidylate synthase, EC 2.1.1.45
   DUMP + 5,10-Methylenetetrahydrofolate => 7,8-Dihydrofolate + DTMP  (cytosol)
   Genes: WP_022686860.1

29. DTMP kinase, EC 2.7.4.9
   ATP + DTMP <=> ADP + DTDP  (cytosol)
   Genes: WP_028056692.1

30. Nucleoside-diphosphate kinase (ATP:dTDP), EC 2.7.4.6
   ATP + DTDP <=> ADP + DTTP  (cytosol)
   Genes: WP_022686546.1

31. Nucleoside triphosphate pyrophosphorylase (dttp), EC 3.6.1.19
   DTTP + H2O => DTMP + H+ + Diphosphate  (cytosol)
   Genes: WP_022685673.1

32. 5'-nucleotidase (dTMP), EC 3.1.3.89
   DTMP + H2O => Phosphate + Thymidine  (cytosol)
   Genes: WP_022686318.1

33. Thymidine kinase (ATP:thymidine), EC 2.7.1.21
   ATP + Thymidine => ADP + DTMP + H+  (cytosol)
   Genes: WP_022686233.1

34. Uridylate kinase (dUMP), EC 2.7.4.9
   ATP + DUMP <=> ADP + DUDP  (cytosol)
   Genes: WP_022685843.1

35. Nucleoside-diphosphate kinase (ATP:dUDP), EC 2.7.4.6
   ATP + DUDP <=> ADP + DUTP  (cytosol)
   Genes: WP_022686546.1

36. Nucleoside triphosphate pyrophosphorylase (dctp), EC 3.6.1.65
   DCTP + H2O => DCMP + H+ + Diphosphate  (cytosol)
   Genes: WP_022685673.1 or WP_022685913.1

37. 5'-nucleotidase (dCMP), EC 3.1.3.89
   DCMP + H2O => Deoxycytidine + Phosphate  (cytosol)
   Genes: WP_022686318.1

38. Deoxycytidine deaminase, EC 3.5.4.5
   Deoxycytidine + H+ + H2O => Deoxyuridine + Ammonium  (cytosol)

39. Nucleoside triphosphate pyrophosphorylase (ctp), EC 3.6.1.8
   CTP + H2O => CMP + H+ + Diphosphate  (cytosol)
   Genes: WP_022685673.1 or WP_022685913.1

40. Diguanylate cyclase
   2 GTP => 2 Diphosphate + Cyclic diguanosine monophosphate  (cytosol)
   Genes: WP_022684741.1 or WP_022685108.1 or WP_022685948.1 or WP_022685957.1 or WP_022686294.1 or WP_022687569.1 or WP_022687611.1 or WP_028057137.1 or WP_051148252.1 or WP_081645325.1

41. GTP amine hydrolysis (spontaneous)
   GTP + H+ + H2O => Ammonium + XTP  (cytosol)
   Genes: none (spontaneous)

42. Nucleoside triphosphate pyrophosphorylase (xtp), EC 3.6.1.66
   H2O + XTP => H+ + Diphosphate + Xanthosine 5'-phosphate  (cytosol)
   Genes: WP_022687758.1

43. 5'-nucleotidase (XMP), EC 3.1.3.5
   H2O + Xanthosine 5'-phosphate => Phosphate + Xanthosine  (cytosol)
   Genes: WP_022686318.1

44. Guanine deaminase, EC 3.5.4.3
   Guanine + H+ + H2O => Ammonium + Xanthine  (cytosol)
   Genes: WP_022687020.1

45. Linear diguanylate phosphodiesterase
   H2O + 5-Phosphoguanylyl(3->5)guanosine => 2 GMP + H+  (cytosol)

46. Guanylate kinase (GMP:ATP), EC 2.7.4.8
   ATP + GMP <=> ADP + GDP  (cytosol)
   Genes: WP_022685840.1

47. 5'-nucleotidase (GMP), EC 3.1.3.5
   GMP + H2O => Guanosine + Phosphate  (cytosol)
   Genes: WP_022686318.1

48. Guanosine kinase, EC 2.7.1.73
   ATP + Guanosine => ADP + GMP + H+  (cytosol)

49. Nucleoside-diphosphate kinase (ATP:GDP), EC 2.7.4.6
   ATP + GDP <=> ADP + GTP  (cytosol)
   Genes: WP_022686546.1

50. Nucleoside-diphosphate kinase (ATP:UDP), EC 2.7.4.6
   ATP + UDP <=> ADP + UTP  (cytosol)
   Genes: WP_022686546.1

51. Nucleoside triphosphate pyrophosphorylase (utp), EC 3.6.1.8
   H2O + UTP => H+ + Diphosphate + UMP  (cytosol)
   Genes: WP_022685673.1

52. 5'-nucleotidase (UMP), EC 3.1.3.5
   H2O + UMP => Phosphate + Uridine  (cytosol)
   Genes: WP_022686318.1

53. UMP kinase, EC 2.7.4.4
   ATP + UMP <=> ADP + UDP  (cytosol)
   Genes: WP_022685843.1 or WP_022686444.1

54. Nicotinate-nucleotide adenylyltransferase, EC 2.7.7.18
   ATP + H+ + Nicotinate D-ribonucleotide <=> Deamino-NAD+ + Diphosphate  (cytosol)

55. 5'-nucleotidase (CMP), EC 3.1.3.91
   CMP + H2O => Cytidine + Phosphate  (cytosol)
   Genes: WP_022686318.1

56. Cytidine deaminase, EC 3.5.4.5
   Cytidine + H+ + H2O => Ammonium + Uridine  (cytosol)
   Genes: WP_022687151.1

57. 5'-nucleotidase (AMP), EC 3.1.3.5
   AMP + H2O => Adenosine + Phosphate  (cytosol)
   Genes: WP_022686318.1

58. Adenosine kinase, EC 2.7.1.74
   Adenosine + ATP => ADP + AMP + H+  (cytosol)
   Genes: WP_022686796.1 or WP_022687045.1

59. Nucleoside-triphosphatase (GTP), EC 3.6.5.6
   GTP + H2O => GDP + H+ + Phosphate  (cytosol)
   Genes: WP_022686609.1

60. Nucleoside triphosphate pyrophosphorylase (gtp), EC 3.6.1.8
   GTP + H2O => GMP + H+ + Diphosphate  (cytosol)
   Genes: WP_022685673.1

61. Nucleoside triphosphate pyrophosphorylase (atp), EC 3.6.1.8
   ATP + H2O => AMP + H+ + Diphosphate  (cytosol)
   Genes: WP_022685673.1

62. Ribonucleoside-diphosphate reductase (ADP), EC 1.17.4.1
   ADP + Reduced thioredoxin => DADP + H2O + Oxidized thioredoxin  (cytosol)
   Genes: WP_022686300.1

63. Deoxyadenylate kinase, EC 2.7.4.3
   ATP + DAMP <=> ADP + DADP  (cytosol)
   Genes: WP_022687045.1 or WP_022687692.1

64. Nucleoside-diphosphate kinase (ATP:dADP), EC 2.7.4.6
   ATP + DADP <=> ADP + DATP  (cytosol)
   Genes: WP_022686546.1

65. DATP amine hydrolysis (spontaneous)
   DATP + H+ + H2O => DITP + Ammonium  (cytosol)
   Genes: none (spontaneous)

66. Nucleoside triphosphate pyrophosphorylase (ditp), EC 3.6.1.66
   DITP + H2O => DIMP + H+ + Diphosphate  (cytosol)
   Genes: WP_022687758.1

67. 5'-nucleotidase (dIMP)
   DIMP + H2O => Deoxyinosine + Phosphate  (cytosol)
   Genes: WP_022686318.1

68. Nucleoside triphosphate pyrophosphorylase (datp), EC 3.6.1.19
   DATP + H2O => DAMP + H+ + Diphosphate  (cytosol)
   Genes: WP_022685673.1

69. 5'-nucleotidase (dAMP), EC 3.1.3.89
   DAMP + H2O => Deoxyadenosine + Phosphate  (cytosol)
   Genes: WP_022686318.1

70. Ribonucleoside-diphosphate reductase (GDP), EC 1.17.4.1
   GDP + Reduced thioredoxin => DGDP + H2O + Oxidized thioredoxin  (cytosol)
   Genes: WP_022686300.1

71. Deoxyguanylate kinase (dGMP:ATP), EC 2.7.4.8
   ATP + DGMP <=> ADP + DGDP  (cytosol)
   Genes: WP_022685840.1

72. Nucleoside-diphosphate kinase (ATP:dGDP), EC 2.7.4.6
   ATP + DGDP <=> ADP + DGTP  (cytosol)
   Genes: WP_022686546.1

73. Nucleoside triphosphate pyrophosphorylase (dgtp), EC 3.6.1.19
   DGTP + H2O => DGMP + H+ + Diphosphate  (cytosol)
   Genes: WP_022685673.1

74. 5'-nucleotidase (dGMP), EC 3.1.3.89
   DGMP + H2O => Deoxyguanosine + Phosphate  (cytosol)
   Genes: WP_022686318.1

75. Nucleoside triphosphate tripolyhydrolase, EC 3.1.5.1
   DGTP + H2O => Deoxyguanosine + Inorganic triphosphate  (cytosol)
   Genes: WP_022687564.1

76. Ribonucleoside-diphosphate reductase (UDP), EC 1.17.4.1
   Reduced thioredoxin + UDP => DUDP + H2O + Oxidized thioredoxin  (cytosol)
   Genes: WP_022686300.1

Genes: WP_022687045.1, WP_022686796.1, WP_022687486.1, WP_022686290.1, WP_022687409.1, WP_022687151.1, WP_022685843.1, WP_022686444.1, WP_022687692.1, WP_022687680.1, WP_022685840.1, WP_022684741.1, WP_022685108.1, WP_022685948.1, WP_022685957.1, WP_022686294.1, WP_022687569.1, WP_022687611.1, WP_028057137.1, WP_051148252.1, WP_081645325.1, WP_028056692.1, WP_022686233.1, WP_022685673.1, WP_022686520.1, WP_022687020.1, WP_022685218.1, WP_022687295.1, WP_022686546.1, WP_022686318.1, WP_022686609.1, WP_022687758.1, WP_022685913.1, WP_022687564.1, WP_022686122.1, WP_043130652.1, WP_022686300.1, WP_022686860.1